Valine, leucine and isoleucine biosynthesis in Sarcophilus harrisii
Subsystem of Path2Models BMID000000142759, a genome-scale metabolic model of Sarcophilus harrisii. It holds 7 reactions and 5 genes.
The model assigns no subsystems; reactions are grouped by the KEGG pathway of their KEGG reaction, so a group may be only a fragment of its pathway. Arrows are two-way because the pipeline did not curate directions.

reaction | equation | compartment | EC | gene rule | PMID
MNXR5058_i: L-threonine ammonia-lyase (2-oxobutanoate-forming) | NH4(+) + 2-oxobutanoate <=> L-threonine zwitterion | intracellular | 4.3.1.19 | LOC100920518 | -
MNXR5732_i: L-leucine:NAD+ oxidoreductase (deaminating) | H(+) + NADH(2-) + NH4(+) + 4-methyl-2-oxopentanoate <=> L-leucine zwitterion + H2O + NAD(+) | intracellular | 1.4.1.9 | BCAT1 | -
MNXR31792_i: L-Leucine:2-oxoglutarate aminotransferase | 4-methyl-2-oxopentanoate + L-glutamate <=> L-leucine zwitterion + 2-oxoglutarate | intracellular | 2.6.1.42, 2.6.1.6, 2.6.1.67 | BCAT1 | -
MNXR32586_i: L-Valine:2-oxoglutarate aminotransferase | 3-methyl-2-oxobutanoate + L-glutamate <=> L-valine zwitterion + 2-oxoglutarate | intracellular | 2.6.1.42, 2.6.1.6 | BCAT1 | -
MNXR31743_i: L-Isoleucine:2-oxoglutarate aminotransferase | 2-oxoglutarate + L-isoleucine zwitterion <=> (S)-3-methyl-2-oxovalerate + L-glutamate | intracellular | 2.6.1.42, 2.6.1.67 | BCAT1 or LOC100917854 or LOC100923259 or LOC100932442 | -
MNXR5342_i: L-Valine:pyruvate aminotransferase | 3-methyl-2-oxobutanoate + L-alanine zwitterion <=> L-valine zwitterion + pyruvate | intracellular | 2.6.1.66 | BCAT1 | -
MNXR14818_i: L-Valine:NAD+ oxidoreductase(deaminating) | H(+) + NADH(2-) + NH4(+) + 3-methyl-2-oxobutanoate <=> L-valine zwitterion + H2O + NAD(+) | intracellular | 1.4.1.23, 1.4.1.9 | BCAT1 | -

Genes: LOC100920518, BCAT1, LOC100917854, LOC100923259, LOC100932442